# Phosphatidylcholine Biosynthesis PC(20:0/20:3(8Z,11Z,14Z)) (SMP0070268, PW071284)

Organism: Mus musculus
Category: Metabolic
Propagated by homology from PW015450

## Description
Phosphatidylcholines (PC) are a class of phospholipids that incorporate a phosphocholine headgroup into a diacylglycerol backbone. They are the most abundant phospholipid in eukaryotic cell membranes and has both structural and signalling roles. In eukaryotes, there exist two phosphatidylcholine biosynthesis pathways: the Kennedy pathway and the methylation pathway. The Kennedy pathway begins with the direct phosphorylation of free choline into phosphocholine followed by conversion into CDP-choline and subsequently phosphatidylcholine. It is the major synthesis route in animals. The methylation pathway involves the 3 successive methylations of phosphatidylethanolamine to form phosphatidylcholine. The first reaction of the Kennedy pathway involves the cytosol-localized enzyme choline/ethanolamine kinase catalyzing the conversion of choline into phosphocholine. Second, choline-phosphate cytidylyltransferase, localized to the endoplasmic reticulum membrane, catalyzes the conversion of phosphocholine to CDP-choline. Last, choline/ethanolaminephosphotransferase catalyzes phosphatidylcholine biosynthesis from CDP-choline. It requires either magnesium or manganese ions as cofactors. A parallel Kennedy pathway forms phosphatidylethanolamine from ethanolamine - the only difference being a different enzyme, ethanolamine-phosphate cytidylyltransferase, catalyzing the second step. Phosphatidylethanolamine is also synthesized from phosphatidylserine in the mitochondrial membrane by phosphatidylserine decarboxylase. Phosphatidylethanolamine funnels into the methylation pathway in which phosphatidylethanolamine N-methyltransferase (PEMT) then catalyzes three sequential N-methylation steps to convert phosphatidylethanolamine to phosphatidylcholine. PEMT uses S-adenosyl-L-methionine as a methyl donor.

## Proteins
Choline-phosphate cytidylyltransferase A (Pcyt1a, P49586); Ethanolamine-phosphate cytidylyltransferase (Pcyt2, Q922E4); Choline kinase alpha (Chka, O54804); Choline/ethanolaminephosphotransferase 1 (Cept1, Q8BGS7); Phosphatidylethanolamine N-methyltransferase (Pemt, Q61907); Phosphatidylserine decarboxylase proenzyme, mitochondrial (Pisd, Q8BSF4)

## Metabolites
Adenosine diphosphate; Adenosine triphosphate; CDP-Choline; CDP-Ethanolamine; Carbon dioxide; Choline; Cytidine monophosphate; Cytidine triphosphate; DG(20:0/20:3(8Z,11Z,14Z)/0:0); Ethanolamine; Hydrogen Ion; O-Phosphoethanolamine; PC(20:0/20:3(8Z,11Z,14Z)); PE(20:0/20:3(8Z,11Z,14Z)); PE-NMe(20:0/20:3(8Z,11Z,14Z)); PE-NMe2(20:0/20:3(8Z,11Z,14Z)); PS(20:0/20:3(8Z,11Z,14Z)); Phosphorylcholine; Pyrophosphate; S-Adenosylhomocysteine; S-Adenosylmethionine

## Reactions and transport
1. PS(20:0/20:3(8Z,11Z,14Z)) => Carbon dioxide + PE(20:0/20:3(8Z,11Z,14Z)); enzyme: Phosphatidylserine decarboxylase proenzyme, mitochondrial (Pisd)
2. Transport: PE(20:0/20:3(8Z,11Z,14Z)) [Endoplasmic Reticulum Membrane] => PE(20:0/20:3(8Z,11Z,14Z)) [Mitochondrial membrane]
3. Transport: PE(20:0/20:3(8Z,11Z,14Z)) [Mitochondrial Inner Membrane] => PE(20:0/20:3(8Z,11Z,14Z)) [Mitochondrial membrane]
4. S-Adenosylmethionine + PE(20:0/20:3(8Z,11Z,14Z)) => S-Adenosylhomocysteine + PE-NMe(20:0/20:3(8Z,11Z,14Z)); enzyme: Phosphatidylethanolamine N-methyltransferase (Pemt)
5. PE-NMe(20:0/20:3(8Z,11Z,14Z)) + S-Adenosylmethionine => S-Adenosylhomocysteine + PE-NMe2(20:0/20:3(8Z,11Z,14Z)); enzyme: Phosphatidylethanolamine N-methyltransferase (Pemt); EC 2.1.1.71
6. PE-NMe2(20:0/20:3(8Z,11Z,14Z)) + S-Adenosylmethionine => S-Adenosylhomocysteine + PC(20:0/20:3(8Z,11Z,14Z)); enzyme: Phosphatidylethanolamine N-methyltransferase (Pemt); EC 2.1.1.71
7. Transport: PC(20:0/20:3(8Z,11Z,14Z)) [Endoplasmic Reticulum Membrane] => PC(20:0/20:3(8Z,11Z,14Z)) [Mitochondrial membrane]
8. Ethanolamine + Adenosine triphosphate => Adenosine diphosphate + Hydrogen Ion + O-Phosphoethanolamine; enzyme: Choline kinase alpha (Chka); EC 2.7.1.82
9. Cytidine triphosphate + O-Phosphoethanolamine => CDP-Ethanolamine + Pyrophosphate; enzyme: Ethanolamine-phosphate cytidylyltransferase (Pcyt2); EC 2.7.7.14
10. DG(20:0/20:3(8Z,11Z,14Z)/0:0) + CDP-Ethanolamine => Cytidine monophosphate + PE(20:0/20:3(8Z,11Z,14Z)); enzyme: Choline/ethanolaminephosphotransferase 1 (Cept1)
11. Choline + Adenosine triphosphate => Adenosine diphosphate + Phosphorylcholine; enzyme: Choline kinase alpha (Chka)
12. Cytidine triphosphate + Phosphorylcholine => CDP-Choline + Pyrophosphate; enzyme: Choline-phosphate cytidylyltransferase A (Pcyt1a); EC 2.7.7.15
13. DG(20:0/20:3(8Z,11Z,14Z)/0:0) + CDP-Choline => Cytidine monophosphate + Hydrogen Ion + PC(20:0/20:3(8Z,11Z,14Z)); enzyme: Choline/ethanolaminephosphotransferase 1 (Cept1)